One subsystem of 2014_06_19_bad_fd_off (marichards/methanococcus), a genome-scale metabolic model of an organism or community that the file does not name: 10 reactions and 12 genes.
The model file names no subsystems; reactions are grouped by the subsystem or pathway that their identifiers have in BiGG, VMH, KEGG or MetaCyc, so a group may be only a fragment of its pathway.

1. 5-Amino-2-oxopentanoate:2-oxoglutarate aminotransferase, EC 2.6.1.9
   2-Oxoglutarate + L-histidinol-phosphate ⇌ L-Glutamate + imidazole_acetol-phosphate  (cytosol)
   Genes: mmp1216 and mmp1527

2. 1-(5-Phospho-D-ribosyl)-ATP:pyrophosphate phosphoribosyl-transferase, EC 2.4.2.17
   ATP + PRPP → PPi + Phosphoribosyl-ATP  (cytosol)
   Genes: mmp0947

3. Phosphoribosyl-ATP pyrophosphohydrolase, EC 3.6.1.31
   H2O + Phosphoribosyl-ATP → PPi + Phosphoribosyl-AMP  (cytosol)
   Genes: mmp00280 and mmp0051

4. 1-(5-phospho-D-ribosyl)-AMP 1,6-hydrolase, EC 3.5.4.19
   H2O + Phosphoribosyl-AMP ⇌ phosphoribosylformiminoaicar-phosphate  (cytosol)
   Genes: mmp00280 and mmp0051

5. N-(5'-Phospho-D-ribosylformimino)-5-amino-1-, EC 5.3.1.16
   phosphoribosylformiminoaicar-phosphate ⇌ phosphoribulosylformimino-AICAR-phosphate  (cytosol)
   Genes: mmp0417

6. Imidazole-glycerol-3-phosphate synthase, EC 2.4.2.-, 4.1.3.-, 4.3.2.10
   L-Glutamine + phosphoribulosylformimino-AICAR-phosphate → H + L-Glutamate + AICAR + D-erythro-imidazol-glycerol-phosphate  (cytosol)
   Genes: (mmp256 or mmp1082) and (mmp1722 or mmp1083)

7. D-erythro-1-(Imidazol-4-yl)glycerol 3-phosphate hydro-lyase, EC 4.2.1.19
   D-erythro-imidazol-glycerol-phosphate → H2O + imidazole_acetol-phosphate  (cytosol)
   Genes: mmp0548

8. L-Histidinol-phosphate phosphohydrolase, EC 3.1.3.15
   H2O + L-histidinol-phosphate → H + Phosphate + L-Histidinol  (cytosol)
   Genes: mmp0548

9. L-Histidinol:NAD+ oxidoreductase, EC 1.1.1.23
   NAD + L-Histidinol ⇌ H + NADH + L-Histidinal  (cytosol)
   Genes: mmp0968

10. L-Histidinal:NAD+ oxidoreductase, EC 1.1.1.23
   H2O + NAD + L-Histidinal → 2 H + NADH + L-Histidine  (cytosol)
   Genes: mmp0968

Subsystem: Histidine metabolism